# Metabolic pathways - Haemophilus influenzae R2866 (nontypeable) (part 5 of 5)
KEGG pathway hiz01100
Organism: Haemophilus influenzae R2866 (nontypeable) (Prokaryotes > Bacteria > other Gammaproteobacteria > Haemophilus)
Projected from a reference pathway through KEGG orthologs, so not all of it need apply to this organism.

[Further reactions]
  Nicotinate D-ribonucleotide <=> Deamino-NAD+. Deamino-NAD+ + H2O <=> AMP + Nicotinate D-ribonucleotide (R03004, EC 3.6.1.22, 3.6.1.9). Catalysed by NAD+ diphosphatase: nudC (R2866_0143); nucleoside triphosphate diphosphatase: mazG.
  Nicotinate D-ribonucleotide <=> Nicotinate D-ribonucleoside. Nicotinate D-ribonucleotide + H2O <=> Nicotinate D-ribonucleoside + Orthophosphate (R03346, EC 3.1.3.5). Catalysed by 5'-nucleotidase: R2866_0898; 5'/3'-nucleotidase: surE; 5'-nucleotidase / UDP-sugar diphosphatase: nucA.
  Nicotinate D-ribonucleoside <=> Nicotinate. Nicotinate D-ribonucleoside + Orthophosphate <=> Nicotinate + alpha-D-Ribose 1-phosphate + H+ (R02295, EC 2.4.2.1). Catalysed by purine-nucleoside phosphorylase: deoD.
  NAD+ <=> NADP+. ATP + NAD+ <=> ADP + NADP+ (R00104, EC 2.7.1.23). Catalysed by NAD+ kinase: nadK (R2866_0633).
  NAD+ <=> Nicotinamide. NAD+ + Histone N6-acetyl-L-lysine + H2O <=> Nicotinamide + Histone-L-lysine + O-Acetyl-ADP-ribose + H+ (R10633, EC 2.3.1.286). Catalysed by NAD-dependent protein deacetylase/lipoamidase: R2866_0899.
  NAD+ <=> Nicotinamide. NAD+ + Protein N6-acetyl-L-lysine + H2O <=> Nicotinamide + Protein lysine + O-Acetyl-ADP-ribose + H+ (R10634, EC 2.3.1.286). Catalysed by NAD-dependent protein deacetylase/lipoamidase: R2866_0899.
  NAD+ <=> NADP+. NADPH + NAD+ + H+ <=> NADP+ + NADH + H+ (R13176, EC 7.1.1.1). Catalysed by proton-translocating NAD(P)+ transhydrogenase subunit alpha: pntA (R2866_1040); proton-translocating NAD(P)+ transhydrogenase subunit beta: pntB (R2866_1039).
  dGDP <=> dGTP. dGTP + Pyruvate <=> dGDP + Phosphoenolpyruvate (R01858, EC 2.7.1.40). Catalysed by pyruvate kinase: pykA.
  dGDP <=> dGMP. ATP + dGMP <=> ADP + dGDP (R02090, EC 2.7.4.8). Catalysed by guanylate kinase: gmk.
  dCDP <=> dCMP. ATP + dCMP <=> ADP + dCDP (R01665, EC 2.7.4.25). Catalysed by CMP/dCMP kinase: cmkA.
  L-Alanine <=> D-Alanine (R00401, EC 5.1.1.1). Catalysed by alanine racemase: alr (R2866_1110).
  Formate <=> CO2. Formate + NAD+ <=> H+ + CO2 + NADH (R00519, EC 1.17.1.9). Catalysed by formate dehydrogenase major subunit: fdnG (R2866_0699); formate dehydrogenase iron-sulfur subunit: fdnH (R2866_0698); formate dehydrogenase subunit gamma: fdnI (R2866_0697).
  Indole <=> L-Tryptophan. L-Tryptophan + H2O <=> Indole + Pyruvate + Ammonia (R00673, EC 4.1.99.1). Catalysed by tryptophanase: tnaA (R2866_1769).
  Indole <=> L-Tryptophan. L-Serine + Indole <=> L-Tryptophan + H2O (R00674, EC 4.2.1.20). Catalysed by tryptophan synthase alpha chain: trpA; tryptophan synthase beta chain: trpB.
  Pyridoxal phosphate <=> Pyridoxamine phosphate. Pyridoxamine phosphate + H2O + Oxygen <=> Pyridoxal phosphate + Ammonia + Hydrogen peroxide (R00277, EC 1.4.3.5). Catalysed by pyridoxamine 5'-phosphate oxidase: pdxH.
  Pyridoxamine phosphate <=> Pyridoxamine. ATP + Pyridoxamine <=> ADP + Pyridoxamine phosphate (R02493, EC 2.7.1.35). Catalysed by pyridoxine kinase: pdxY.
  O-Phospho-L-serine <=> L-Cysteine. O-Phospho-L-serine + Hydrogen sulfide <=> L-Cysteine + Orthophosphate (R07274, EC 2.5.1.47). Catalysed by cysteine synthase: cysK.
  Thiamine <=> 5-(2-Hydroxyethyl)-4-methylthiazole + 4-Amino-5-hydroxymethyl-2-methylpyrimidine. Thiamine + H2O <=> 4-Amino-5-hydroxymethyl-2-methylpyrimidine + 5-(2-Hydroxyethyl)-4-methylthiazole + H+ (R02133, EC 3.5.99.2). Catalysed by thiaminase (transcriptional activator TenA): R2866_0217.
  4-Amino-5-aminomethyl-2-methylpyrimidine <=> 4-Amino-5-hydroxymethyl-2-methylpyrimidine. 4-Amino-5-aminomethyl-2-methylpyrimidine + H2O <=> 4-Amino-5-hydroxymethyl-2-methylpyrimidine + Ammonia (R09993, EC 3.5.99.2). Catalysed by thiaminase (transcriptional activator TenA): R2866_0217.
  Thymidine <=> dTMP. ATP + Thymidine <=> ADP + dTMP (R01567, EC 2.7.1.21). Catalysed by thymidine kinase: tdk (R2866_0049).
  dTTP <=> dTMP. dTTP + H2O <=> dTMP + Diphosphate (R11323, EC 3.6.1.9). Catalysed by nucleoside triphosphate diphosphatase: mazG.
  Thymidine <=> dTMP. dTMP + H2O <=> Thymidine + Orthophosphate (R01569, EC 3.1.3.5). Catalysed by 5'-nucleotidase: R2866_0898; 5'/3'-nucleotidase: surE; 5'-nucleotidase / UDP-sugar diphosphatase: nucA.
  7,8-Diaminononanoate <=> 8-Amino-7-(carboxyamino)nonanoate. 7,8-Diaminononanoate + CO2 <=> 8-Amino-7-(carboxyamino)nonanoate (R12933, EC 6.3.3.3). Catalysed by dethiobiotin synthetase: ynfK, bioD-2.
  Biotin <=> Biotinyl-5'-AMP. ATP + Biotin <=> Diphosphate + Biotinyl-5'-AMP (R01074, EC 6.3.4.15). Catalysed by BirA family transcriptional regulator, biotin operon repressor / biotin---[acetyl-CoA-carboxylase] ligase: birA (R2866_0362).
  Biotinyl-5'-AMP <=> Holo-[carboxylase]. Biotinyl-5'-AMP + Apo-[carboxylase] <=> AMP + Holo-[carboxylase] (R05145, EC 6.3.4.15). Catalysed by BirA family transcriptional regulator, biotin operon repressor / biotin---[acetyl-CoA-carboxylase] ligase: birA.
  HCO3- <=> CO2. HCO3- + H+ <=> CO2 + H2O (R10092, EC 4.2.1.1). Catalysed by carbonic anhydrase: can (R2866_0883).
  Maltose <=> D-Glucose. Amylose + n D-Glucose <=> n Maltose (R05196, EC 2.4.1.25). Catalysed by 4-alpha-glucanotransferase: malQ.
  Tetrahydrobiopterin <=> 7,8-Dihydrobiopterin. Tetrahydrobiopterin + NADP+ <=> 7,8-Dihydrobiopterin + NADPH + H+ (R11765, EC 1.5.1.3). Catalysed by dihydrofolate reductase: folA.
  N-Acetylneuraminate <=> N-Acetyl-D-mannosamine. N-Acetylneuraminate <=> N-Acetyl-D-mannosamine + Pyruvate (R01811, EC 4.1.3.3). Catalysed by N-acetylneuraminate lyase: nanA (R2866_0445).
  L-2,4-Diaminobutanoate <=> 1,3-Diaminopropane. L-2,4-Diaminobutanoate <=> 1,3-Diaminopropane + CO2 (R07650, EC 4.1.1.86). Catalysed by L-2,4-diaminobutyrate decarboxylase: ddc (R2866_1435).
  S-(Hydroxymethyl)glutathione <=> S-Formylglutathione. S-(Hydroxymethyl)glutathione + NAD+ <=> S-Formylglutathione + NADH + H+ (R06983, EC 1.1.1.284). Catalysed by S-(hydroxymethyl)glutathione dehydrogenase / alcohol dehydrogenase: frmA.
  S-Formylglutathione <=> Formate. S-Formylglutathione + H2O <=> Formate + Glutathione (R00527, EC 3.1.2.12). Catalysed by S-formylglutathione hydrolase: frmB (R2866_0405).
  Trimethylamine <=> Trimethylamine N-oxide. Trimethylamine + 2 Ferricytochrome c + H2O <=> Trimethylamine N-oxide + 2 Ferrocytochrome c + 2 H+ (R02560, EC 1.7.2.3). Catalysed by trimethylamine-N-oxide reductase (cytochrome c): torZ (R2866_1836).
  Molybdoenzyme molybdenum cofactor <=> Guanylyl molybdenum cofactor. Molybdoenzyme molybdenum cofactor + GTP <=> Guanylyl molybdenum cofactor + Diphosphate (R11581, EC 2.7.7.77). Catalysed by molybdenum cofactor guanylyltransferase: mobA (R2866_1550).
  5-Oxoproline <=> L-Glutamate. ATP + 5-Oxoproline + 2 H2O <=> ADP + Orthophosphate + L-Glutamate (R00251, EC 3.5.2.9). Catalysed by 5-oxoprolinase (ATP-hydrolysing) subunit A: ybgL (R2866_0728); 5-oxoprolinase (ATP-hydrolysing) subunit B: ybgJ (R2866_0726); 5-oxoprolinase (ATP-hydrolysing) subunit C: ybgK (R2866_0727).
  Propanoate <=> Propanoyl phosphate. ATP + Propanoate <=> ADP + Propanoyl phosphate (R01353, EC 2.7.2.1). Catalysed by acetate kinase: ackA.
  D-Tagatose 6-phosphate <=> D-Tagatose 1,6-bisphosphate. D-Tagatose 6-phosphate + ATP <=> D-Tagatose 1,6-bisphosphate + ADP (R03236, EC 2.7.1.11). Catalysed by 6-phosphofructokinase 1: pfkA.
  D-Tagatose 6-phosphate <=> D-Tagatose 1,6-bisphosphate. CTP + D-Tagatose 6-phosphate <=> CDP + D-Tagatose 1,6-bisphosphate (R03237, EC 2.7.1.11). Catalysed by 6-phosphofructokinase 1: pfkA.
  D-Tagatose 6-phosphate <=> D-Tagatose 1,6-bisphosphate. UTP + D-Tagatose 6-phosphate <=> UDP + D-Tagatose 1,6-bisphosphate (R03238, EC 2.7.1.11). Catalysed by 6-phosphofructokinase 1: pfkA.
  D-Tagatose 6-phosphate <=> D-Tagatose 1,6-bisphosphate. ITP + D-Tagatose 6-phosphate <=> IDP + D-Tagatose 1,6-bisphosphate (R03239, EC 2.7.1.11). Catalysed by 6-phosphofructokinase 1: pfkA.
  myo-Inositol 4-phosphate <=> myo-Inositol. myo-Inositol 4-phosphate + H2O <=> myo-Inositol + Orthophosphate (R01186, EC 3.1.3.25). Catalysed by myo-inositol-1(or 4)-monophosphatase: suhB.
  3,4-Dihydroxymandelaldehyde <=> 3,4-Dihydroxyphenylethyleneglycol. 3,4-Dihydroxyphenylethyleneglycol + NAD+ <=> 3,4-Dihydroxymandelaldehyde + NADH + H+ (R04880, EC 1.1.1.1). Catalysed by S-(hydroxymethyl)glutathione dehydrogenase / alcohol dehydrogenase: frmA.
  3'-Phosphoadenylyl sulfate <=> Adenylyl sulfate. 3'-Phosphoadenylyl sulfate + H2O <=> Adenylyl sulfate + Orthophosphate (R00508, EC 3.1.3.7). Catalysed by 3'(2'), 5'-bisphosphate nucleotidase: cysQ (R2866_0025).
  sn-Glycerol 3-phosphate <=> Glycerone phosphate. sn-Glycerol 3-phosphate + NAD+ <=> Glycerone phosphate + NADH + H+ (R00842, EC 1.1.1.94). Catalysed by glycerol-3-phosphate dehydrogenase (NAD(P)+): gpsA (R2866_1695).
  sn-Glycerol 3-phosphate <=> Glycerone phosphate. sn-Glycerol 3-phosphate + NADP+ <=> Glycerone phosphate + NADPH + H+ (R00844, EC 1.1.1.94). Catalysed by glycerol-3-phosphate dehydrogenase (NAD(P)+): gpsA.
  sn-Glycerol 3-phosphate <=> Glycerol. ATP + Glycerol <=> ADP + sn-Glycerol 3-phosphate (R00847, EC 2.7.1.30). Catalysed by glycerol kinase: glpK (R2866_1785).
  sn-Glycerol 3-phosphate <=> Glycerone phosphate. sn-Glycerol 3-phosphate + FAD <=> Glycerone phosphate + FADH2 (R00848, EC 1.1.5.3). Catalysed by glycerol-3-phosphate dehydrogenase: glpA (R2866_1789); glycerol-3-phosphate dehydrogenase subunit B: glpB (R2866_1790); glycerol-3-phosphate dehydrogenase subunit C: glpC (R2866_1791).
  sn-Glycerol 3-phosphate <=> 1-Acyl-sn-glycerol 3-phosphate. Acyl phosphate + sn-Glycerol 3-phosphate <=> 1-Acyl-sn-glycerol 3-phosphate + Orthophosphate (R12241, EC 2.3.1.275). Catalysed by acyl phosphate:glycerol-3-phosphate acyltransferase: plsY (R2866_0318).
  1,2-Diacyl-sn-glycerol <=> Phosphatidate. ATP + 1,2-Diacyl-sn-glycerol <=> ADP + Phosphatidate (R02240, EC 2.7.1.107). Catalysed by diacylglycerol kinase (ATP): dgkA (R2866_0238).
  N-Acetyl-D-glucosamine 6-phosphate <=> D-Glucosamine 6-phosphate. N-Acetyl-D-glucosamine 6-phosphate + H2O <=> D-Glucosamine 6-phosphate + Acetate (R02059, EC 3.5.1.25). Catalysed by N-acetylglucosamine-6-phosphate deacetylase: nagA (R2866_0447).
  N-Acetyl-D-glucosamine 6-phosphate <=> N-Acetyl-D-mannosamine 6-phosphate (R02087, EC 5.1.3.9). Catalysed by N-acylglucosamine-6-phosphate 2-epimerase: nanE (R2866_0442).
  CDP-diacylglycerol <=> Phosphatidylglycerophosphate. CDP-diacylglycerol + sn-Glycerol 3-phosphate <=> CMP + Phosphatidylglycerophosphate (R01801, EC 2.7.8.5). Catalysed by CDP-diacylglycerol---glycerol-3-phosphate 3-phosphatidyltransferase: pgsA (R2866_0467).
  Phosphatidylglycerophosphate <=> Phosphatidylglycerol. Phosphatidylglycerophosphate + H2O <=> Phosphatidylglycerol + Orthophosphate (R02029, EC 3.1.3.27). Catalysed by phosphatidylglycerophosphatase A: pgpA (R2866_0888); phosphatidylglycerophosphatase B: pgpB (R2866_0378).
  D-Glucose 6-phosphate <=> D-Fructose 6-phosphate (R00771, EC 5.3.1.9). Catalysed by glucose-6-phosphate isomerase: pgi.
  Cys-Gly <=> Glycine + L-Cysteine. Cys-Gly + H2O <=> L-Cysteine + Glycine (R00899, EC 3.4.11.1, 3.4.11.2, 3.4.11.23, 3.4.13.-). Catalysed by leucyl aminopeptidase: pepA (R2866_0750); aminopeptidase N: pepN (R2866_1144); dipeptidase D: pepD (R2866_1799); PepB aminopeptidase: pepB (R2866_1507).
  Glutathione <=> R-S-Glutathione. RX + Glutathione <=> Halide + R-S-Glutathione (R03522, EC 2.5.1.18). Catalysed by glutathione S-transferase: bphH (R2866_0486).
  R-S-Cysteinylglycine <=> S-Substituted L-cysteine. R-S-Cysteinylglycine + H2O <=> S-Substituted L-cysteine + Glycine (R04951, EC 3.4.11.1, 3.4.11.2, 3.4.11.23, 3.4.13.-). Catalysed by leucyl aminopeptidase: pepA; aminopeptidase N: pepN; dipeptidase D: pepD; PepB aminopeptidase: pepB.
  Glutathione disulfide <=> Glutathione. 2 Glutathione + NADP+ <=> Glutathione disulfide + NADPH + H+ (R00115, EC 1.8.1.7). Catalysed by glutathione reductase (NADPH): gor (R2866_0426).
  Glutathione disulfide <=> Glutathione. 2 Glutathione + ROOH <=> Glutathione disulfide + H2O + ROH (R12578, EC 1.11.1.27). Catalysed by glutathione-dependent peroxiredoxin: pgdX (R2866_0012).
  L-Fucose <=> L-Fuculose (R03163, EC 5.3.1.25, 5.3.1.3). Catalysed by L-fucose/D-arabinose isomerase: fucI (R2866_1684).
  L-Fuculose 1-phosphate <=> Glycerone phosphate. L-Fuculose 1-phosphate <=> Glycerone phosphate + (S)-Lactaldehyde (R02262, EC 4.1.2.17). Catalysed by L-fuculose-phosphate aldolase: fucA.
  Pyridoxal <=> Pyridoxal phosphate. Pyridoxal phosphate + H2O <=> Pyridoxal + Orthophosphate (R00173, EC 3.1.3.74). Catalysed by sugar-phosphatase / pyridoxal phosphatase: yigL.
  4-Hydroxy-2-oxoglutarate <=> Glyoxylate. 4-Hydroxy-2-oxoglutarate <=> Pyruvate + Glyoxylate (R00470, EC 4.1.3.42). Catalysed by 2-dehydro-3-deoxyphosphogluconate aldolase / (4S)-4-hydroxy-2-oxoglutarate aldolase: kdgA.
  L-Asparagine <=> L-Aspartate. ATP + L-Aspartate + Ammonia <=> AMP + Diphosphate + L-Asparagine (R00483, EC 6.3.1.1). Catalysed by aspartate--ammonia ligase: asnA (R2866_0020).
  ITP <=> IMP. ITP + H2O <=> IMP + Diphosphate (R00720, EC 3.6.1.66). Catalysed by XTP/dITP diphosphohydrolase: rdgB; nucleoside triphosphate diphosphatase: mazG.
  ITP <=> IDP. ATP + IDP <=> ADP + ITP (R00722, EC 2.7.4.6). Catalysed by nucleoside-diphosphate kinase: ndk.
  Ethanol <=> Acetaldehyde. Ethanol + NAD+ <=> Acetaldehyde + NADH + H+ (R00754, EC 1.1.1.1). Catalysed by S-(hydroxymethyl)glutathione dehydrogenase / alcohol dehydrogenase: frmA.
  D-Ribose <=> D-Ribose 5-phosphate. ATP + D-Ribose <=> ADP + D-Ribose 5-phosphate (R01051, EC 2.7.1.15). Catalysed by ribokinase: rbsK (R2866_0071).
  ADP-ribose <=> D-Ribose 5-phosphate. ADP-ribose + H2O <=> AMP + D-Ribose 5-phosphate (R01054, EC 3.6.1.13, 3.6.1.-). Catalysed by ADP-ribose diphosphatase: nudF (R2866_0175).
  Acyl-[acyl-carrier protein] <=> trans-2,3-Dehydroacyl-[acyl-carrier protein]. Acyl-[acyl-carrier protein] + NADP+ <=> trans-2,3-Dehydroacyl-[acyl-carrier protein] + NADPH + H+ (R01404, EC 1.3.1.10). Catalysed by enoyl-[acyl-carrier protein] reductase I: fabI.
  D-Xylose <=> D-Xylulose (R01432, EC 5.3.1.5). Catalysed by xylose isomerase: xylA.
  Deoxycytidine <=> dCMP. dCMP + H2O <=> Deoxycytidine + Orthophosphate (R01664, EC 3.1.3.5). Catalysed by 5'-nucleotidase: R2866_0898; 5'/3'-nucleotidase: surE; 5'-nucleotidase / UDP-sugar diphosphatase: nucA.
  Butanoic acid <=> Butanoyl-CoA. Butanoyl-CoA + Acetate <=> Butanoic acid + Acetyl-CoA (R01179, EC 2.8.3.8). Catalysed by acetate CoA/acetoacetate CoA-transferase alpha subunit: atoD; acetate CoA/acetoacetate CoA-transferase beta subunit: atoA.
  Pyridoxal <=> Pyridoxamine. Pyridoxamine + H2O + Oxygen <=> Pyridoxal + Ammonia + Hydrogen peroxide (R01710, EC 1.4.3.5). Catalysed by pyridoxamine 5'-phosphate oxidase: pdxH.
  Pyridoxal <=> Pyridoxine. Pyridoxine + Oxygen <=> Pyridoxal + Hydrogen peroxide (R01711, EC 1.4.3.5). Catalysed by pyridoxamine 5'-phosphate oxidase: pdxH.
  (R)-S-Lactoylglutathione <=> (R)-Lactate. (R)-S-Lactoylglutathione + H2O <=> Glutathione + (R)-Lactate (R01736, EC 3.1.2.6). Catalysed by hydroxyacylglutathione hydrolase: ycbL (R2866_0791), gloB (R2866_0856).
  O-Acetyl-L-homoserine <=> L-Homoserine. Acetyl-CoA + L-Homoserine <=> CoA + O-Acetyl-L-homoserine (R01776, EC 2.3.1.31). Catalysed by homoserine O-acetyltransferase/O-succinyltransferase: met2.
  O-Acetyl-L-homoserine <=> L-Homocysteine. O-Acetyl-L-homoserine + Thiosulfate + Thioredoxin + H+ <=> L-Homocysteine + Sulfite + Thioredoxin disulfide + Acetate (R02026). Catalysed by cystathionine gamma-synthase: metB.
  Nicotinamide-beta-riboside <=> Nicotinamide. Nicotinamide-beta-riboside + Orthophosphate <=> Nicotinamide + alpha-D-Ribose 1-phosphate (R02294, EC 2.4.2.1). Catalysed by purine-nucleoside phosphorylase: deoD.
  Nicotinamide-beta-riboside <=> Nicotinamide D-ribonucleotide. Nicotinamide D-ribonucleotide + H2O <=> Nicotinamide-beta-riboside + Orthophosphate (R02323, EC 3.1.3.5). Catalysed by 5'-nucleotidase: R2866_0898; 5'/3'-nucleotidase: surE; 5'-nucleotidase / UDP-sugar diphosphatase: nucA.
  Nicotinamide D-ribonucleotide <=> NAD+. NAD+ + H2O <=> AMP + Nicotinamide D-ribonucleotide (R00103, EC 3.6.1.22, 3.6.1.9). Catalysed by NAD+ diphosphatase: nudC; nucleoside triphosphate diphosphatase: mazG.
  Nicotinamide D-ribonucleotide <=> NAD+. ATP + Nicotinamide D-ribonucleotide <=> Diphosphate + NAD+ (R00137, EC 2.7.7.1). Catalysed by HTH-type transcriptional regulator, transcriptional repressor of NAD biosynthesis genes: nadR.
  Nicotinamide-beta-riboside <=> Nicotinamide D-ribonucleotide. ATP + Nicotinamide-beta-riboside <=> ADP + Nicotinamide D-ribonucleotide (R02324, EC 2.7.1.22). Catalysed by HTH-type transcriptional regulator, transcriptional repressor of NAD biosynthesis genes: nadR.
  Deoxycytidine <=> Deoxyuridine. Deoxycytidine + H2O <=> Deoxyuridine + Ammonia (R02485, EC 3.5.4.5). Catalysed by cytidine deaminase: cdd.
  Deoxyuridine <=> dUMP. ATP + Deoxyuridine <=> ADP + dUMP (R02099, EC 2.7.1.21). Catalysed by thymidine kinase: tdk.
  Deoxyuridine <=> dUMP. dUMP + H2O <=> Deoxyuridine + Orthophosphate (R02102, EC 3.1.3.5). Catalysed by 5'-nucleotidase: R2866_0898; 5'/3'-nucleotidase: surE; 5'-nucleotidase / UDP-sugar diphosphatase: nucA.
  Deoxyuridine <=> Uracil. Deoxyuridine + Orthophosphate <=> Uracil + 2-Deoxy-D-ribose 1-phosphate (R02484, EC 2.4.2.3, 2.4.2.1). Catalysed by uridine phosphorylase: udp; purine-nucleoside phosphorylase: deoD.
  (R)-S-Lactoylglutathione <=> Methylglyoxal. (R)-S-Lactoylglutathione <=> Glutathione + Methylglyoxal (R02530, EC 4.4.1.5). Catalysed by lactoylglutathione lyase: gloA (R2866_0250).
  beta-D-Fructose 6-phosphate <=> alpha-D-Glucose 6-phosphate. alpha-D-Glucose 6-phosphate <=> beta-D-Fructose 6-phosphate (R02740, EC 5.3.1.9). Catalysed by glucose-6-phosphate isomerase: pgi.
  2-Deoxy-D-ribose 5-phosphate <=> D-Glyceraldehyde 3-phosphate. 2-Deoxy-D-ribose 5-phosphate <=> D-Glyceraldehyde 3-phosphate + Acetaldehyde (R01066, EC 4.1.2.4). Catalysed by deoxyribose-phosphate aldolase: deoC (R2866_1284).
  2-Deoxy-D-ribose 5-phosphate <=> Deoxyribose. 2-Deoxy-D-ribose 5-phosphate + ADP <=> Deoxyribose + ATP (R02750, EC 2.7.1.15). Catalysed by ribokinase: rbsK.
  3-Oxoacyl-[acyl-carrier protein] <=> (3R)-3-Hydroxyacyl-[acyl-carrier protein]. (3R)-3-Hydroxyacyl-[acyl-carrier protein] + NADP+ <=> 3-Oxoacyl-[acyl-carrier protein] + NADPH + H+ (R02767, EC 1.1.1.100). Catalysed by 3-oxoacyl-[acyl-carrier protein] reductase: fabG.
  (3R)-3-Hydroxyacyl-[acyl-carrier protein] <=> trans-2,3-Dehydroacyl-[acyl-carrier protein]. (3R)-3-Hydroxyacyl-[acyl-carrier protein] <=> trans-2,3-Dehydroacyl-[acyl-carrier protein] + H2O (R10208, EC 4.2.1.59). Catalysed by 3-hydroxyacyl-[acyl-carrier protein] dehydratase / trans-2-decenoyl-[acyl-carrier protein] isomerase: fabA; 3-hydroxyacyl-[acyl-carrier-protein] dehydratase: fabZ.
  UDP-N-acetylmuramoyl-L-alanine <=> UDP-N-acetylmuramoyl-L-alanyl-D-glutamate. ATP + UDP-N-acetylmuramoyl-L-alanine + D-Glutamate <=> ADP + Orthophosphate + UDP-N-acetylmuramoyl-L-alanyl-D-glutamate (R02783, EC 6.3.2.9). Catalysed by UDP-N-acetylmuramoylalanine--D-glutamate ligase: murD (R2866_1265).
  UDP-N-acetylmuramoyl-L-alanyl-gamma-D-glutamyl-L-lysine <=> UDPMurNAc(oyl-L-Ala-D-gamma-Glu-L-Lys-D-Ala-D-Ala). ATP + UDP-N-acetylmuramoyl-L-alanyl-gamma-D-glutamyl-L-lysine + D-Alanyl-D-alanine <=> ADP + Orthophosphate + UDPMurNAc(oyl-L-Ala-D-gamma-Glu-L-Lys-D-Ala-D-Ala) (R04573, EC 6.3.2.10). Catalysed by UDP-N-acetylmuramoyl-tripeptide--D-alanyl-D-alanine ligase: murF.
  UDPMurNAc(oyl-L-Ala-D-gamma-Glu-L-Lys-D-Ala-D-Ala) <=> MurAc(oyl-L-Ala-D-gamma-Glu-L-Lys-D-Ala-D-Ala)-diphospho-undecaprenol. UDPMurNAc(oyl-L-Ala-D-gamma-Glu-L-Lys-D-Ala-D-Ala) + di-trans,poly-cis-Undecaprenyl phosphate <=> UMP + MurAc(oyl-L-Ala-D-gamma-Glu-L-Lys-D-Ala-D-Ala)-diphospho-undecaprenol (R05629, EC 2.7.8.13). Catalysed by phospho-N-acetylmuramoyl-pentapeptide-transferase: mraY.
  MurAc(oyl-L-Ala-D-gamma-Glu-L-Lys-D-Ala-D-Ala)-diphospho-undecaprenol <=> Undecaprenyl-diphospho-N-acetylmuramoyl-(N-acetylglucosamine)-L-alanyl-gamma-D-glutamyl-L-lysyl-D-alanyl-D-alanine. MurAc(oyl-L-Ala-D-gamma-Glu-L-Lys-D-Ala-D-Ala)-diphospho-undecaprenol + UDP-N-acetyl-alpha-D-glucosamine <=> Undecaprenyl-diphospho-N-acetylmuramoyl-(N-acetylglucosamine)-L-alanyl-gamma-D-glutamyl-L-lysyl-D-alanyl-D-alanine + UDP (R05662, EC 2.4.1.227). Catalysed by UDP-N-acetylglucosamine--N-acetylmuramyl-(pentapeptide) pyrophosphoryl-undecaprenol N-acetylglucosamine transferase: murG.
  XTP <=> Xanthosine 5'-phosphate. XTP + H2O <=> Xanthosine 5'-phosphate + Diphosphate (R02720, EC 3.6.1.66). Catalysed by XTP/dITP diphosphohydrolase: rdgB.
  Pantetheine <=> Pantetheine 4'-phosphate. ATP + Pantetheine <=> ADP + Pantetheine 4'-phosphate (R02971, EC 2.7.1.33). Catalysed by type I pantothenate kinase: coaA.
  UDP-N-acetylmuramoyl-L-alanine <=> UDP-N-acetylmuramate. ATP + UDP-N-acetylmuramate + L-Alanine <=> ADP + Orthophosphate + UDP-N-acetylmuramoyl-L-alanine (R03193, EC 6.3.2.8). Catalysed by UDP-N-acetylmuramate--alanine ligase: murC (R2866_1262).
  O-Acetyl-L-homoserine <=> L-Cystathionine. O-Acetyl-L-homoserine + L-Cysteine <=> L-Cystathionine + Acetate (R03217, EC 2.5.1.48). Catalysed by cystathionine gamma-synthase: metB.
  2',3'-Cyclic AMP <=> 3'-AMP. 2',3'-Cyclic AMP + H2O <=> 3'-AMP (R03537, EC 3.1.4.16). Catalysed by 2',3'-cyclic-nucleotide 2'-phosphodiesterase / 3'-nucleotidase: cpdB (R2866_1886).
  3'-AMP <=> Adenosine. 3'-AMP + H2O <=> Adenosine + Orthophosphate (R01562, EC 3.1.3.6). Catalysed by 2',3'-cyclic-nucleotide 2'-phosphodiesterase / 3'-nucleotidase: cpdB; 5'/3'-nucleotidase: surE.
  2',3'-Cyclic UMP <=> 3'-UMP. 2',3'-Cyclic UMP + H2O <=> 3'-UMP (R03538, EC 3.1.4.16). Catalysed by 2',3'-cyclic-nucleotide 2'-phosphodiesterase / 3'-nucleotidase: cpdB.
  3'-UMP <=> Uridine. 3'-UMP + H2O <=> Uridine + Orthophosphate (R01877, EC 3.1.3.6). Catalysed by 2',3'-cyclic-nucleotide 2'-phosphodiesterase / 3'-nucleotidase: cpdB; 5'/3'-nucleotidase: surE.
  Hydrogen selenide <=> Selenophosphoric acid. ATP + Hydrogen selenide + H2O <=> AMP + Selenophosphoric acid + Orthophosphate (R03595, EC 2.7.9.3). Catalysed by selenide, water dikinase: selD (R2866_0388).
  Selenophosphoric acid <=> L-Selenocysteinyl-tRNA(Sec). L-Seryl-tRNA(Sec) + Selenophosphoric acid <=> L-Selenocysteinyl-tRNA(Sec) + Orthophosphate (R08219, EC 2.9.1.1). Catalysed by L-seryl-tRNA(Ser) seleniumtransferase: selA (R2866_1765).
  Glutaminyl-tRNA <=> L-Glutamine. ATP + L-Glutamine + tRNA(Gln) <=> AMP + Diphosphate + Glutaminyl-tRNA (R03652, EC 6.1.1.18). Catalysed by glutaminyl-tRNA synthetase: glnS (R2866_1048).
  Phylloquinone <=> Phylloquinol. Phylloquinone + NADH + H+ <=> Phylloquinol + NAD+ (R03816, EC 1.6.5.2). Catalysed by NAD(P)H dehydrogenase (quinone): R2866_1077.
  2',3'-Cyclic CMP <=> 3'-CMP. 2',3'-Cyclic CMP + H2O <=> 3'-CMP (R03929, EC 3.1.4.16). Catalysed by 2',3'-cyclic-nucleotide 2'-phosphodiesterase / 3'-nucleotidase: cpdB.
  3'-CMP <=> Cytidine. 3'-CMP + H2O <=> Cytidine + Orthophosphate (R02370, EC 3.1.3.6). Catalysed by 2',3'-cyclic-nucleotide 2'-phosphodiesterase / 3'-nucleotidase: cpdB; 5'/3'-nucleotidase: surE.
  L-Selenocysteine <=> L-Selenocystathionine. O-Phosphorylhomoserine + L-Selenocysteine <=> L-Selenocystathionine + Orthophosphate (R04944, EC 2.5.1.48). Catalysed by cystathionine gamma-synthase: metB.
  L-Selenocystathionine <=> Selenohomocysteine. L-Selenocystathionine + H2O <=> Selenohomocysteine + Ammonia + Pyruvate (R04941, EC 4.4.1.13). Catalysed by cysteine-S-conjugate beta-lyase: metC; cysteine-S-conjugate beta-lyase: patB.
  Selenohomocysteine <=> L-Selenomethionine. Selenohomocysteine + 5-Methyltetrahydropteroyltri-L-glutamate <=> L-Selenomethionine + Tetrahydropteroyltri-L-glutamate (R09365, EC 2.1.1.14). Catalysed by 5-methyltetrahydropteroyltriglutamate--homocysteine methyltransferase: metE.
  L-Selenomethionine <=> Selenomethionyl-tRNA(Met). ATP + L-Selenomethionine + tRNA(Met) <=> AMP + Diphosphate + Selenomethionyl-tRNA(Met) (R04773, EC 6.1.1.10). Catalysed by methionyl-tRNA synthetase: metG (R2866_0858).
  L-Selenocysteine <=> L-Selenocystathionine. O-Succinyl-L-homoserine + L-Selenocysteine <=> L-Selenocystathionine + Succinate (R04946, EC 2.5.1.48). Catalysed by cystathionine gamma-synthase: metB.
  2',3'-Cyclic GMP <=> Guanosine 3'-phosphate. 2',3'-Cyclic GMP + H2O <=> Guanosine 3'-phosphate (R05135, EC 3.1.4.16). Catalysed by 2',3'-cyclic-nucleotide 2'-phosphodiesterase / 3'-nucleotidase: cpdB.
  Guanosine 3'-phosphate <=> Guanosine. Guanosine 3'-phosphate + H2O <=> Guanosine + Orthophosphate (R02148, EC 3.1.3.6). Catalysed by 2',3'-cyclic-nucleotide 2'-phosphodiesterase / 3'-nucleotidase: cpdB; 5'/3'-nucleotidase: surE.
  trans-3-Chloroallyl aldehyde <=> trans-3-Chloro-2-propene-1-ol. trans-3-Chloro-2-propene-1-ol + NAD+ <=> trans-3-Chloroallyl aldehyde + NADH + H+ (R05233, EC 1.1.1.1). Catalysed by S-(hydroxymethyl)glutathione dehydrogenase / alcohol dehydrogenase: frmA.
  cis-3-Chloroallyl aldehyde <=> cis-3-Chloro-2-propene-1-ol. cis-3-Chloro-2-propene-1-ol + NAD+ <=> cis-3-Chloroallyl aldehyde + NADH + H+ (R05234, EC 1.1.1.1). Catalysed by S-(hydroxymethyl)glutathione dehydrogenase / alcohol dehydrogenase: frmA.
  (S)-2-Aminobutanoate <=> 2-Oxobutanoate. (S)-2-Aminobutanoate + 2-Oxoglutarate <=> 2-Oxobutanoate + L-Glutamate (R10991, EC 2.6.1.42). Catalysed by branched-chain amino acid aminotransferase: ilvE.
  H. pylori KDO2-lipid IVA <=> Stearoyl-KDO2-lipid IVA. Octadecanoyl-[acyl-carrier protein] + H. pylori KDO2-lipid IVA <=> Stearoyl-KDO2-lipid IVA + Acyl-carrier protein (R12193, EC 2.3.1.-). Catalysed by Kdo2-lipid IVA lauroyltransferase/acyltransferase: htrB.
  Acyl-[acyl-carrier protein] + Malonyl-[acyl-carrier protein] <=> 3-Oxoacyl-[acyl-carrier protein] + CO2 + Acyl-carrier protein (R02768, EC 2.3.1.41). Catalysed by 3-oxoacyl-[acyl-carrier-protein] synthase I: fabB.

[Other genes on the map]
  atpB (R2866_0089): Membrane-bound ATP synthase, F0 sector, subunit A [K02108]
  atpF (R2866_0091): Membrane-bound ATP synthase, F0 sector, subunit B [K02109]
  atpE (R2866_0090): Membrane-bound ATP synthase, F0 sector, subunit C [K02110]
  atpA (R2866_0093): Membrane-bound ATP synthase, F1 sector, alpha-subunit [K02111; EC 7.1.2.2, 7.2.2.1]
  atpD (R2866_0095): Membrane-bound ATP synthase, F1 sector, beta-subunit [K02112; EC 7.1.2.2, 7.2.2.1]
  atpH (R2866_0092): Membrane-bound ATP synthase, F1 sector, delta-subunit [K02113]
  atpC (R2866_0096): Membrane-bound ATP synthase, F1 sector, epsilon-subunit [K02114]
  atpG (R2866_0094): Membrane-bound ATP synthase, F1 sector, gamma-subunit [K02115]
  fucU (R2866_1686): L-fucose mutarotase [K02431; EC 5.1.3.29]
  nagB (R2866_0446): Glucosamine-6-phosphate isomerase/deaminase [K02564; EC 3.5.99.6]
  rfaF (R2866_1295): ADP-heptose-LOS heptosyltransferase II [K02843; EC 2.4.99.24]
  rfaL (R2866_1508): Putative lipooligosaccharide biosynthesis protein [K02847; EC 2.4.99.26]
  ftsI (R2866_1269): Peptidoglycan synthetase FtsI [K03587; EC 3.4.16.4]
  mtgA (R2866_1562): biosynthetic peptidoglycan transglycosylase [K03814; EC 2.4.99.28]
  ndh (R2866_1649): NADH dehydrogenase [K03885; EC 1.6.5.9]
  ponB (R2866_0732): Penicillin-binding protein 1B [K05365; EC 2.4.99.28, 3.4.16.4]
  ponA (R2866_0135): Penicillin-binding protein 1A (PBP 1a) [K05366; EC 2.4.99.28, 3.4.16.4]
  mrdA (R2866_0673): Penicillin-binding protein 2 [K05515; EC 3.4.16.4]
  dacA (R2866_0676): D-alanyl-D-alanine carboxypeptidase, penicillin-binding protein 5 [K07258; EC 3.4.16.4]
  dacB (R2866_0920): D-alanyl-D-alanine carboxypeptidase/D-alanyl-D-alanine-endopeptidase [K07259; EC 3.4.16.4, 3.4.21.-]
  torY (R2866_1835): Trimethylamine N-oxide reductase system III, cytochrome c-type subunit [K07821]

[Modules complete in this genome]
  Valine/isoleucine biosynthesis, pyruvate => valine / 2-oxobutanoate => isoleucine (M00019)
  Serine biosynthesis, glycerate-3P => serine (M00020)
  Cysteine biosynthesis, serine => cysteine (M00021)
  Shikimate pathway, phosphoenolpyruvate + erythrose-4P => chorismate (M00022)
  Tryptophan biosynthesis, chorismate => tryptophan (M00023)
  Tetrahydrofolate biosynthesis, GTP => THF (M00126)
  Fumarate reductase, prokaryotes (M00150)
  Histidine biosynthesis, PRPP => histidine (M00026)
  De novo purine biosynthesis, PRPP + glutamine => IMP (M00048)
  Adenine ribonucleotide biosynthesis, IMP => ADP,ATP (M00049)
  Guanine ribonucleotide biosynthesis, IMP => GDP,GTP (M00050)
  Pyrimidine ribonucleotide biosynthesis, UMP => UDP/UTP,CDP/CTP (M00052)
  Deoxyribonucleotide biosynthesis, ADP/GDP/CDP/UDP => dATP/dGTP/dCTP/dUTP (M00053)
  beta-Oxidation, acyl-CoA synthesis (M00086)
  KDO2-lipid A biosynthesis, Raetz pathway, LpxL-LpxM type (M00060)
  CMP-KDO biosynthesis, ribulose-5P => CMP-KDO (M00063)
  ADP-LDmanHep biosynthesis, sedoheptulose-7P => ADP-LDmanHep (M00064)
  Citrate cycle, second carbon oxidation, 2-oxoglutarate => oxaloacetate (M00011)
  Glycolysis, core module involving three-carbon compounds (M00002)
  Gluconeogenesis, oxaloacetate => fructose-6P (M00003)
  Pentose phosphate pathway (Pentose phosphate cycle) (M00004)
  PRPP biosynthesis, ribose-5P => PRPP (M00005)
  Pentose phosphate pathway, oxidative phase, glucose-6P => ribulose-5P (M00006)
  Pentose phosphate pathway, non-oxidative phase, fructose-6P => ribose-5P (M00007)
  Proline biosynthesis, glutamate => proline (M00015)
  Methionine biosynthesis, aspartate => homoserine => methionine (M00017)
  Threonine biosynthesis, aspartate => homoserine => threonine (M00018)
  Coenzyme A biosynthesis, pantothenate => CoA (M00120)
  Biotin biosynthesis, pimeloyl-ACP/CoA => biotin (M00123)
  Galactose degradation, Leloir pathway, galactose => alpha-D-glucose-1P (M00632)
  UDP-Gal biosynthesis, Gal => UDP-Gal (M00554)
  Isoleucine biosynthesis, threonine => 2-oxobutanoate => isoleucine (M00570)
  Pimeloyl-ACP biosynthesis, BioC-BioH pathway, malonyl-ACP => pimeloyl-ACP (M00572)
  F-type ATPase, prokaryotes and chloroplasts (M00157)
  Phosphate acetyltransferase-acetate kinase pathway, acetyl-CoA => acetate (M00579)
  Leucine biosynthesis, 2-oxoisovalerate => 2-oxoisocaproate (M00432)
  Fatty acid biosynthesis, initiation (M00082)
  Fatty acid biosynthesis, elongation (M00083)
  CAM (Crassulacean acid metabolism), dark (M00168)
  Pyruvate oxidation, pyruvate => acetyl-CoA (M00307)
  Phosphatidylethanolamine (PE) biosynthesis, PA => PS => PE (M00093)
  Arginine biosynthesis, ornithine => arginine (M00844)
  Glycogen biosynthesis, glucose-1P => glycogen/starch (M00854)
  Lipoic acid biosynthesis, plants and bacteria, octanoyl-ACP => dihydrolipoyl-E2/H (M00881)
  Molybdenum cofactor biosynthesis, GTP => molybdenum cofactor (M00880)
  Pyrimidine deoxyribonucleotide biosynthesis, UDP => dTTP (M00938)
  UDP-GlcNAc biosynthesis, prokaryotes, Fru-6P => UDP-GlcNAc (M00909)
  Pyridoxal phosphate biosynthesis, R5P + glyceraldehyde-3P + glutamine => pyridoxal-P (M00916)
  Thiamine salvage pathway, HMP/HET => TMP (M00899)
  UDP-MurNAc biosynthesis, Fru-6P => UDP-MurNAc (M00995)
  PreQ1 biosynthesis, GTP => 7-Aminomethyl-7-deazaguanine (M00988)

[Related pathways]
  Glycolysis / Gluconeogenesis; Citrate cycle (TCA cycle); Pentose phosphate pathway; Pentose and glucuronate interconversions; Fructose and mannose metabolism; Galactose metabolism; Fatty acid biosynthesis; Fatty acid degradation; Ubiquinone and other terpenoid-quinone biosynthesis; Oxidative phosphorylation; Arginine biosynthesis; Purine metabolism; Pyrimidine metabolism; Alanine, aspartate and glutamate metabolism; Glycine, serine and threonine metabolism; Monobactam biosynthesis; Cysteine and methionine metabolism; Valine, leucine and isoleucine degradation; Valine, leucine and isoleucine biosynthesis; Lysine biosynthesis; Lysine degradation; Arginine and proline metabolism; Carbapenem biosynthesis; Histidine metabolism; Tyrosine metabolism; Phenylalanine metabolism; Benzoate degradation; Tryptophan metabolism; Phenylalanine, tyrosine and tryptophan biosynthesis; Novobiocin biosynthesis; Taurine and hypotaurine metabolism; Selenocompound metabolism; Cyanoamino acid metabolism; D-Amino acid metabolism; Glutathione metabolism; Starch and sucrose metabolism; Amino sugar and nucleotide sugar metabolism; Streptomycin biosynthesis; Lipopolysaccharide biosynthesis; O-Antigen nucleotide sugar biosynthesis; O-Antigen repeat unit biosynthesis; Exopolysaccharide biosynthesis; Peptidoglycan biosynthesis; Teichoic acid biosynthesis; Glycerolipid metabolism; Inositol phosphate metabolism; Glycerophospholipid metabolism; Pyruvate metabolism; Chloroalkane and chloroalkene degradation; Naphthalene degradation; Glyoxylate and dicarboxylate metabolism; Propanoate metabolism; Butanoate metabolism; C5-Branched dibasic acid metabolism; One carbon pool by folate; Methane metabolism; Carbon fixation by Calvin cycle; Other carbon fixation pathways; Thiamine metabolism; Riboflavin metabolism; Vitamin B6 metabolism; Nicotinate and nicotinamide metabolism; Pantothenate and CoA biosynthesis; Biotin metabolism; Lipoic acid metabolism; Folate biosynthesis; Porphyrin metabolism; Terpenoid backbone biosynthesis; Nitrogen metabolism; Sulfur metabolism; Biosynthesis of various plant secondary metabolites; Biosynthesis of unsaturated fatty acids
